One subsystem of Unconfirmed_Organism:___SEED_model (rprops/Ramlibacter--CW), a genome-scale metabolic model of an organism or community that the file does not name: 3 reactions and 4 genes.
The model file names no subsystems; reactions are grouped by the subsystem or pathway that their identifiers have in BiGG, VMH, KEGG or MetaCyc, so a group may be only a fragment of its pathway.

- L-erythro-3-Methylmalyl-CoA ⇌ H2O + Mesaconyl-CoA in the cytosol_0. rxn03440 (EC 4.2.1.148), encoded by Ga0182881_111311.
- Hydroxypyruvate ⇌ Tartronate semialdehyde in the cytosol_0. hydroxypyruvate aldose ketose isomerase (EC 5.3.1.22), encoded by Ga0182881_101337 or Ga0182881_11004.
- 4-Hydroxy-2-oxoglutarate ⇌ Pyruvate + Glyoxalate in the cytosol_0. 4 hydroxy 2 oxoglutarate glyoxylate lyase pyruvate forming (EC 4.1.3.16, 4.1.3.42), encoded by (Ga0182881_106511 and Ga0182881_106511) or Ga0182881_106511.

Subsystem: Glyoxylate and dicarboxylate metabolism